A KEGG organism pathway
Organism: Dysgonomonas sp. HDW5A (Prokaryotes > Bacteria > Bacteroidota > Dysgonomonas)
Derived from the reference map by orthology, which does not show that the pathway is active here.

Reaction sequence 1:
1) D-Ribulose 5-phosphate => D-Arabinose 5-phosphate. D-Arabinose 5-phosphate <=> D-Ribulose 5-phosphate (R01530, EC 5.3.1.13). Catalysed by arabinose-5-phosphate isomerase: G7050_07275.
2) D-Arabinose 5-phosphate => 3-Deoxy-D-manno-octulosonate 8-phosphate. 3-Deoxy-D-manno-octulosonate 8-phosphate + Orthophosphate <=> Phosphoenolpyruvate + D-Arabinose 5-phosphate + H2O (R03254, EC 2.5.1.55). Catalysed by 2-dehydro-3-deoxyphosphooctonate aldolase (KDO 8-P synthase): kdsA (G7050_16090).
3) 3-Deoxy-D-manno-octulosonate 8-phosphate => 3-Deoxy-D-manno-octulosonate. 3-Deoxy-D-manno-octulosonate 8-phosphate + H2O <=> 3-Deoxy-D-manno-octulosonate + Orthophosphate (R03350, EC 3.1.3.45). Catalysed by 3-deoxy-D-manno-octulosonate 8-phosphate phosphatase (KDO 8-P phosphatase): G7050_15920.
4) 3-Deoxy-D-manno-octulosonate => CMP-3-deoxy-D-manno-octulosonate. CTP + 3-Deoxy-D-manno-octulosonate <=> Diphosphate + CMP-3-deoxy-D-manno-octulosonate (R03351, EC 2.7.7.38). Catalysed by 3-deoxy-manno-octulosonate cytidylyltransferase (CMP-KDO synthetase): kdsB (G7050_16750).

Reaction sequence 2:
1) D-Glucose 1-phosphate => dTDP-glucose. dTTP + D-Glucose 1-phosphate <=> Diphosphate + dTDP-glucose (R02328, EC 2.7.7.24). Catalysed by glucose-1-phosphate thymidylyltransferase: rfbA (G7050_16270).
2) dTDP-glucose => dTDP-4-oxo-6-deoxy-D-glucose. dTDP-glucose <=> dTDP-4-oxo-6-deoxy-D-glucose + H2O (R06513, EC 4.2.1.46). Catalysed by dTDP-glucose 4,6-dehydratase: rfbB (G7050_16205).
3) dTDP-4-oxo-6-deoxy-D-glucose <=> dTDP-4-dehydro-beta-L-rhamnose (R06514, EC 5.1.3.13). Catalysed by dTDP-4-dehydrorhamnose 3,5-epimerase: rfbC (G7050_16275).
4) dTDP-4-dehydro-beta-L-rhamnose => dTDP-L-rhamnose. dTDP-L-rhamnose + NADP+ <=> dTDP-4-dehydro-beta-L-rhamnose + NADPH + H+ (R02777, EC 1.1.1.133). Catalysed by dTDP-4-dehydrorhamnose reductase: rfbD (G7050_03705).

Reaction sequence 3:
1) UDP-N-acetyl-alpha-D-glucosamine => UDP-N-acetyl-2-amino-2-deoxy-D-glucuronate. UDP-N-acetyl-alpha-D-glucosamine + 2 NAD+ + H2O <=> UDP-N-acetyl-2-amino-2-deoxy-D-glucuronate + 2 NADH + 2 H+ (R00421, EC 1.1.1.136). Catalysed by UDP-N-acetyl-D-glucosamine/UDP-N-acetyl-D-galactosamine dehydrogenase: G7050_17665.
2) UDP-N-acetyl-2-amino-2-deoxy-D-glucuronate <=> UDP-N-acetyl-D-galactosaminuronic acid (R08706, EC 5.1.3.45). Catalysed by UDP-N-acetylglucosamine/UDP-N-acetyl-alpha-D-glucosaminouronate 4-epimerase: G7050_17670.
3) From the substrate of step 1: UDP-N-acetyl-alpha-D-glucosamine <=> UDP-N-acetyl-D-galactosamine (R00418, EC 5.1.3.7). Catalysed by UDP-N-acetylglucosamine/UDP-N-acetyl-alpha-D-glucosaminouronate 4-epimerase: G7050_17670.
4) UDP-N-acetyl-D-galactosamine => UDP-N-acetyl-D-galactosaminuronic acid. UDP-N-acetyl-D-galactosamine + 2 NAD+ + H2O <=> UDP-N-acetyl-D-galactosaminuronic acid + 2 NADH + 2 H+ (R06894, EC 1.1.1.-). Catalysed by UDP-N-acetyl-D-glucosamine/UDP-N-acetyl-D-galactosamine dehydrogenase: G7050_17665.

Reaction sequence 4:
1) D-Mannose => D-Mannose 6-phosphate. ATP + D-Mannose <=> ADP + D-Mannose 6-phosphate (R01326, EC 2.7.1.1). Catalysed by hexokinase: G7050_04690.
2) D-Mannose 6-phosphate <=> D-Mannose 1-phosphate (R01818, EC 5.4.2.8). Catalysed by phosphomannomutase: glmM (G7050_04900).
3) D-Mannose 1-phosphate => GDP-mannose. GTP + D-Mannose 1-phosphate <=> Diphosphate + GDP-mannose (R00885, EC 2.7.7.13). Catalysed by mannose-1-phosphate guanylyltransferase: G7050_05800.

Reaction sequence 5:
1) GDP-mannose => GDP-4-dehydro-6-deoxy-D-mannose. GDP-mannose <=> GDP-4-dehydro-6-deoxy-D-mannose + H2O (R00888, EC 4.2.1.47). Catalysed by GDPmannose 4,6-dehydratase: gmd (G7050_03385).
2) GDP-4-dehydro-6-deoxy-D-mannose => GDP-L-fucose. GDP-L-fucose + NADP+ <=> GDP-4-dehydro-6-deoxy-D-mannose + NADPH + H+ (R05692, EC 1.1.1.271). Catalysed by GDP-L-fucose synthase: G7050_03380.

Reaction sequence 6 (genes listed for only part of it):
1) D-Fructose 6-phosphate => D-Glucosamine 6-phosphate. L-Glutamine + D-Fructose 6-phosphate <=> L-Glutamate + D-Glucosamine 6-phosphate (R00768, EC 2.6.1.16). Catalysed by glutamine---fructose-6-phosphate transaminase (isomerizing): glmS (G7050_12105).
2) D-Glucosamine 6-phosphate => alpha-D-Glucosamine 1-phosphate. Reaction R02060. No gene is listed for this step.
3) alpha-D-Glucosamine 1-phosphate => N-Acetyl-alpha-D-glucosamine 1-phosphate. Reaction R05332. No gene is listed for this step.
4) N-Acetyl-alpha-D-glucosamine 1-phosphate => UDP-N-acetyl-alpha-D-glucosamine. Reaction R00416. No gene is listed for this step.
5) UDP-N-acetyl-alpha-D-glucosamine => UDP-N-acetyl-3-(1-carboxyvinyl)-D-glucosamine. Phosphoenolpyruvate + UDP-N-acetyl-alpha-D-glucosamine <=> UDP-N-acetyl-3-(1-carboxyvinyl)-D-glucosamine + Orthophosphate (R00660, EC 2.5.1.7). Catalysed by UDP-N-acetylglucosamine 1-carboxyvinyltransferase: murA (G7050_16220).
6) UDP-N-acetyl-3-(1-carboxyvinyl)-D-glucosamine => UDP-N-acetylmuramate. UDP-N-acetylmuramate + NAD+ <=> UDP-N-acetyl-3-(1-carboxyvinyl)-D-glucosamine + NADH + H+ (R03191, EC 1.3.1.98). Catalysed by UDP-N-acetylmuramate dehydrogenase: murB (G7050_16215). Alternatively: UDP-N-acetylmuramate + NADP+ <=> UDP-N-acetyl-3-(1-carboxyvinyl)-D-glucosamine + NADPH + H+ (R03192, EC 1.3.1.98). Catalysed by UDP-N-acetylmuramate dehydrogenase: murB.

Reaction sequence 7 (genes listed for only part of it):
1) alpha-D-Glucose => alpha-D-Glucose 6-phosphate. ATP + alpha-D-Glucose <=> ADP + alpha-D-Glucose 6-phosphate (R01786, EC 2.7.1.1, 2.7.1.2). Catalysed by hexokinase: G7050_04690; glucokinase: G7050_00970, G7050_10175, G7050_14400, G7050_15555.
2) alpha-D-Glucose 6-phosphate => D-Glucose 1-phosphate. D-Glucose 1-phosphate <=> alpha-D-Glucose 6-phosphate (R00959, EC 5.4.2.2). Catalysed by phosphoglucomutase: G7050_15250.
3) D-Glucose 1-phosphate => UDP-glucose. Reaction R00289. No gene is listed for this step.

Reaction sequence 8 (genes listed for only part of it):
1) UDP-glucose => UDP-glucuronate. UDP-glucose + H2O + 2 NAD+ <=> UDP-glucuronate + 2 NADH + 2 H+ (R00286, EC 1.1.1.22). Catalysed by UDPglucose 6-dehydrogenase: G7050_07035, G7050_10735.
2) UDP-glucuronate => UDP-D-xylose. UDP-glucuronate <=> UDP-D-xylose + CO2 (R01384, EC 4.1.1.35). Catalysed by UDP-glucuronate decarboxylase: G7050_10740.
3) UDP-D-xylose <=> UDP-L-arabinose. Reaction R01473. No gene is listed for this step.

Further reactions:
- D-Fructose 6-phosphate <=> D-Mannose 6-phosphate. D-Mannose 6-phosphate <=> D-Fructose 6-phosphate (R00772, EC 5.3.1.8). Catalysed by mannose-6-phosphate isomerase: G7050_01975.
- alpha-D-Galactose => alpha-D-Galactose 1-phosphate. ATP + alpha-D-Galactose <=> ADP + alpha-D-Galactose 1-phosphate (R01092, EC 2.7.1.6). Catalysed by galactokinase: galK (G7050_10295).
- UDP-N-acetyl-alpha-D-glucosamine <=> UDP-N-acetyl-D-mannosamine (R00420, EC 5.1.3.14). Catalysed by UDP-N-acetylglucosamine 2-epimerase (non-hydrolysing): wecB (G7050_07050).
- UDP-glucose <=> UDP-alpha-D-galactose (R00291, EC 5.1.3.2). Catalysed by UDP-glucose 4-epimerase: galE (G7050_10580).
- alpha-D-Glucose 6-phosphate <=> D-Fructose 6-phosphate (R13199, EC 5.3.1.9). Catalysed by glucose-6-phosphate isomerase: G7050_02920.
- D-Fructose => D-Fructose 6-phosphate. ATP + D-Fructose <=> ADP + D-Fructose 6-phosphate (R00760, EC 2.7.1.1, 2.7.1.4). Catalysed by hexokinase: G7050_04690; fructokinase: G7050_17245.
- D-Glucosamine => D-Glucosamine 6-phosphate. ATP + D-Glucosamine <=> ADP + D-Glucosamine 6-phosphate (R01961, EC 2.7.1.1). Catalysed by hexokinase: G7050_04690.

Name of this pathway: Biosynthesis of nucleotide sugars - Dysgonomonas sp. HDW5A
KEGG pathway dys01250
Class: Pathway map

Modules complete in this genome:
- CMP-KDO biosynthesis, ribulose-5P => CMP-KDO (M00063)
- dTDP-L-Rha biosynthesis, Glc-1P => dTDP-L-Rha (M00793)
- GDP-L-Fuc biosynthesis, GDP-Man => GDP-L-Fuc (M01016)
- UDP-GalNAcA biosynthesis, UDP-GlcNAc => UDP-GalNAcA (M01036)
- GDP-Man biosynthesis, Man => GDP-Man (M01015)
- GDP-Man biosynthesis, Fru-6P => GDP-Man (M01000)
